Nucleotide excision repair - Methylobacterium sp. NMS14P
KEGG pathway mens03420
Organism: Methylobacterium sp. NMS14P (Prokaryotes > Bacteria > Alphaproteobacteria > Methylobacterium)
Genes are placed on KEGG's reference pathway by orthology. The organism may not use every step.
Only part of this genome's gene assignments is listed here.
Class: Genetic Information Processing > Replication and repair

Genes
  ligA (LOK46_00050): DNA ligase (NAD+) [K01972; EC 6.5.1.2]
  polA (LOK46_18770): DNA polymerase I [K02335; EC 2.7.7.7]
  uvrB (LOK46_04295): excinuclease ABC subunit B [K03702]
  uvrC (LOK46_28290): excinuclease ABC subunit C [K03703]
